Reactions with no subsystem in an organism or community that the file does not name
Subsystem of iPfu, Genome-scale metabolic model of Pyrococcus furiosus Strain DSM 3638 (zhanglab/GEM-iPfu), a genome-scale metabolic model of an organism or community that the file does not name. It holds 113 reactions and 87 genes.

1. GAM_biomass
   0.01338 Biomass + H2O + ATP -> ADP + Phosphate  (cytosol)
   Note: "GAM calibrated as 74.73 mmol ATP/gCDW. Calculate the coefficient on Biomass in this equation as 1/74.73"

2. nongrowth associated ATP maintenance
   H2O + ATP -> ADP + Phosphate  (cytosol)
   Evidence: PMID 28133437
   Note: "In absence of measurements for the NGAM, it is often assumed to be some fraction of the GAM (for example, 2.5% the GAM reaction in the 2006 M. barkeri model by Feist et al.)."

3. Pyruvate ferredoxin oxidoreductase (POR), EC 1.2.7.1, 1.2.7.11
   Pyruvate (Pyr) -> CO2 + Acetaldehyde  (cytosol)
   Genes: PF0971 and PF0967 and PF0966 and PF0965
   Evidence: PMID 9275170
   Note: "Pfu native POR also catalyzes a CoA-dependent, anaerobic, nonoxidative decarboxylation of pyruvate to acetaldehyde and CO2, as shown in the reference (PMID 9275170). This activity did not require the addition of Fd."

4. ADP:ATP adenylyltransferase, EC 2.7.7.53
   ATP + ADP -> Phosphate + P1,P4-Bis(5'-adenosyl)tetraphosphate  (cytosol)
   Genes: PF0008

5. UDP-glucose:glycogen 4-alpha-D-glucosyltransferase, EC 2.4.1.11, 2.4.1.242
   H2O + 4 UDPglucose -> 4 UDP + Amylose(n=4)  (cytosol)
   Genes: PF2044

6. 1,4-alpha-D-Glucan:1,4-alpha-D-glucan 6-alpha-D-(1,4-alpha-D-glucano)-transferase, EC 2.4.1.18
   2 Amylose(n=4) -> H2O + Starch (n=4)  (cytosol)
   Genes: PF1393

7. Alpha-amylase, EC 3.2.1.1
   3 H2O + Starch (n=4) -> 4 Maltose  (cytosol)
   Genes: PF0477
   Evidence: PMID 9195939
   Note: "this reaction is simplified by removing the compound dextrin (C00721), from starch to maltose."

8. UDP-N-acetyl-D-glucosamine 2-epimerase, EC 5.1.3.14
   UDP-N-acetyl-D-glucosamine <-> UDP-N-acetyl-D-mannosamine  (cytosol)
   Genes: PF1630

9. UDP-N-acetyl-alpha-D-mannosamine:NAD+ 6-oxidoreductase, EC 1.1.1.336
   H2O + 2 NAD + UDP-N-acetyl-D-mannosamine <-> 2 NADH + 2 Proton (H+) + UDP-N-acetyl-D-mannosaminouronate (UDP_ManNAcA)  (cytosol)
   Genes: PF1631

10. glycine synthase, EC 1.4.4.2, 1.8.1.4, 2.1.2.10
   NAD + L-Glycine (Gly-L) + 5,6,7,8-Tetrahydrofolate (THF) <-> NADH + CO2 + Ammonia + Proton (H+) + 5,10-Methylenetetrahydrofolate (MLTHF)  (cytosol)
   Genes: PF1492 or (PF1999 and PF2000)
   Evidence: PMID 18941301
   Note: "Set this reaction reversible based on PMID 18941301"

11. S-Aminomethyldihydrolipoylprotein:(6S)-tetrahydrofolate aminomethyltransferase (ammonia-forming), EC 2.1.2.10
   Proton (H+) + Folinic acid <-> H2O + 5,10-Methenyltetrahydrofolate  (cytosol)
   Genes: PF1341

12. phosphoribosylglycinamide formyltransferase, EC 2.1.2.2
   H2O + 5,10-Methenyltetrahydrofolate + N1-(5-Phospho-D-ribosyl)glycinamide (GAR) -> Proton (H+) + 5,6,7,8-Tetrahydrofolate (THF) + N2-Formyl-N1-(5-phospho-D-ribosyl)glycinamide (FGAR)  (cytosol)
   Genes: PF0430

13. Archaeal ketopantoate reductase (KPR), EC 1.1.1.169
   NADH + Proton (H+) + 2-Dehydropantoate (DHPA) <-> NAD + (R)-Pantoate (Pant)  (cytosol)
   Genes: PF1396
   Evidence: PMID 23941541
   Note: "change NADP(H) to NAD(H) based on literature"

14. 5,10-methylenetetrahydrofolate,NADPH:dUMP C-methyltransferase, EC 2.1.1.148
   NADPH + Proton (H+) + 5,10-Methylenetetrahydrofolate (MLTHF) + dUMP <-> NADP + 5,6,7,8-Tetrahydrofolate (THF) + dTMP  (cytosol)
   Genes: PF0540
   Evidence: PMID 12029065

15. S-aminomethyldihydrolipoylprotein:(6S)-tetrahydrofolate aminomethyltransferase (ammonia-forming), EC 2.1.2.10
   5,6,7,8-Tetrahydrofolate (THF) + S-Aminomethyldihydrolipoylprotein <-> Ammonia + 5,10-Methylenetetrahydrofolate (MLTHF) + Dihydrolipoylprotein  (cytosol)
   Genes: PF1341

16. 3-methyl-2-oxobutanoate:ferredoxin oxidoreductase (VOR), EC 1.2.7.7
   Coenzyme A (CoA) + 2 Oxidized ferredoxin (2[4Fe-4S]) (Fdox) + 2-Oxoisovalerate (OxoIV) <-> CO2 + 2 Proton (H+) + 2 Reduced ferredoxin (2[4Fe-4S]) (Fdred) + Isobutyryl-CoA (ibcoa)  (cytosol)
   Genes: PF0970 and PF0969 and PF0968
   Evidence: PMID 25157082

17. Inosine monophosphate dehydrogenase (IMPDH), EC 1.1.1.205
   H2O + NAD + 6-Thioinosine-5'-monophosphate <-> NADH + Proton (H+) + 6-Thioxanthine 5'-monophosphate  (cytosol)
   Genes: PF0285
   Evidence: PMID 8890736

18. 4-methyl-2-oxopentanoate:ferredoxin oxidoreductase (VOR), EC 1.2.7.7
   Coenzyme A (CoA) + 2 Oxidized ferredoxin (2[4Fe-4S]) (Fdox) + 4-Methyl-2-oxopentanoate <-> CO2 + 2 Proton (H+) + 2 Reduced ferredoxin (2[4Fe-4S]) (Fdred) + Isovaleryl-CoA (IvCoA)  (cytosol)
   Genes: PF0970 and PF0969 and PF0968
   Evidence: PMID 25157082

19. (S)-3-methyl-2-oxopentanoate:ferredoxin oxidoreductase (VOR), EC 1.2.7.7
   Coenzyme A (CoA) + 2 Oxidized ferredoxin (2[4Fe-4S]) (Fdox) + (S)-3-Methyl-2-oxopentanoate (OxoIC) <-> CO2 + 2 Proton (H+) + 2 Reduced ferredoxin (2[4Fe-4S]) (Fdred) + (S)-2-Methylbutanoyl-CoA (mbcoa)  (cytosol)
   Genes: PF0970 and PF0969 and PF0968
   Evidence: PMID 25157082

20. GTP 3,8-cyclase [(8S)-3,8-cyclo-7,8-dihydroguanosine 5-triphosphate-forming], EC 4.1.99.22
   NADH + S-Adenosyl-L-methionine (SAM) + GTP + Proton (H+) <-> NAD + L-Methionine (Met-L) + 5'-Deoxyadenosine + (8S)-3',8-Cyclo-7,8-dihydroguanosine 5'-triphosphate  (cytosol)
   Genes: PF0090

21. dethiobiotin:sulfur sulfurtransferase, EC 2.8.1.6
   2 S-Adenosyl-L-methionine (SAM) + Hydrogen sulfide + Dethiobiotin <-> 2 L-Methionine (Met-L) + Biotin + 2 5'-Deoxyadenosine  (cytosol)
   Genes: PF0144

22. 5-Methyltetrahydropteroyltri-L-glutamate:L-homocysteine S-methyltransferase, EC 2.1.1.14
   L-Homocysteine + 5-Methyltetrahydropteroyltri-L-glutamate <-> L-Methionine (Met-L) + Tetrahydropteroyltri-L-glutamate  (cytosol)
   Genes: PF1269

23. Protein-glycine,dihydroflavodoxin:S-adenosyl-L-methionine oxidoreductase (S-adenosyl-L-methionine cleaving), EC 1.97.1.4
   S-Adenosyl-L-methionine (SAM) + Dihydroflavodoxin + Protein glycine <-> L-Methionine (Met-L) + 5'-Deoxyadenosine + Flavodoxin semiquinone + Protein glycin-2-yl radical  (cytosol)
   Genes: PF1972 or PF1397

24. 5-methyltetrahydropteroyltri-L-glutamate:L-selenohomocysteine Se-methyltransferase, EC 2.1.1.13, 2.1.1.14
   5-Methyltetrahydropteroyltri-L-glutamate + Selenohomocysteine <-> Tetrahydropteroyltri-L-glutamate + L-Selenomethionine  (cytosol)
   Genes: PF1269

25. (8S)-3,8-cyclo-7,8-dihydroguanosine 5-triphosphate lyase (cyclic pyranopterin phosphate-forming), EC 4.6.1.17
   H2O + (8S)-3',8-Cyclo-7,8-dihydroguanosine 5'-triphosphate <-> Diphosphate + Cyclic pyranopterin phosphate  (cytosol)
   Genes: PF1854

26. thiocarboxylated molybdopterin synthase:cyclic pyranopterin phosphate sulfurtransferase, EC 2.8.1.12
   2 Thiocarboxy-[sulfur-carrier protein] + Cyclic pyranopterin phosphate <-> Molybdopterin + 2 Sulfur-carrier protein  (cytosol)
   Genes: PF0100

27. ATP:molybdopterin adenylyltransferase, EC 2.7.7.75
   ATP + Molybdopterin <-> Diphosphate + Adenylated molybdopterin  (cytosol)
   Genes: PF0372

28. adenylyl-molybdopterin:molybdate molybdate transferase (AMP-forming), EC 2.10.1.1
   Molybdate + Adenylated molybdopterin <-> H2O + AMP + Molybdoenzyme molybdenum cofactor  (cytosol)
   Genes: PF0542 or PF1783

29. GTP:molybdenum cofactor guanylyltransferase, EC 2.7.7.77
   GTP + Molybdoenzyme molybdenum cofactor <-> Diphosphate + Guanylyl molybdenum cofactor  (cytosol)
   Genes: PF0618

30. ATP:L-threonyl,bicarbonate adenylyltransferase, EC 2.7.7.87
   ATP + Proton (H+) + L-Threonine (Thr-L) + Bicarbonate <-> H2O + Diphosphate + L-Threonylcarbamoyladenylate  (cytosol)
   Genes: PF0306

31. L-aspartate semialdehyde sulfurtransferase (AsaST)
   2 Proton (H+) + 2 Reduced ferredoxin (2[4Fe-4S]) (Fdred) + Hydrogen sulfide + L-Aspartate 4-semialdehyde -> H2O + 2 Oxidized ferredoxin (2[4Fe-4S]) (Fdox) + L-Homocysteine  (cytosol)
   Genes: PF0321 and PF0205
   Evidence: PMID 25938369, 25315403
   Note: "Constrained to Homocysteine-producing direction to remove loop producing H2S, this change is consistent with its biological function (pmid:25938369)"

32. Pyruvate ferredoxin oxidoreductase (POR), EC 1.2.7.1, 1.2.7.11
   Coenzyme A (CoA) + Pyruvate (Pyr) + 2 Oxidized ferredoxin (2[4Fe-4S]) (Fdox) -> CO2 + Acetyl-CoA (AcCoA) + 2 Proton (H+) + 2 Reduced ferredoxin (2[4Fe-4S]) (Fdred)  (cytosol)
   Genes: PF0971 and PF0967 and PF0966 and PF0965
   Evidence: PMID 8380721, 9585549

33. asp_ionization
   L-Aspartic acid (Asp-L) <-> Proton (H+) + L-Aspartate  (cytosol)

34. glu_ionization
   L-Glutamic acid (Glu-L) <-> Proton (H+) + L-Glutamate  (cytosol)

35. none-enzymatic reaction of CO2 to HCO3-
   H2O + CO2 <-> Proton (H+) + Bicarbonate  (cytosol)

36. Ionization of NH4+
   Ammonium <-> Ammonia + Proton (H+)  (cytosol)

37. 4-methylthio-2-oxobutanoate:ferredoxin oxidoreductase (VOR), EC 1.2.7.7
   Coenzyme A (CoA) + 2 Oxidized ferredoxin (2[4Fe-4S]) (Fdox) + 4-Methylthio-2-oxobutanoic acid <-> CO2 + 2 Proton (H+) + 2 Reduced ferredoxin (2[4Fe-4S]) (Fdred) + 3-(Methylthio)propanoyl-CoA  (cytosol)
   Genes: PF0970 and PF0969 and PF0968
   Evidence: PMID 24163338

38. ATP:carbamate phosphotransferase, EC 2.7.2.2
   ATP + Bicarbonate + Ammonium <-> H2O + ADP + Carbamoyl phosphate (Cbp)  (cytosol)
   Genes: PF0676
   Note: "revised formula to use bicarbonate, matching KEGG annotation (was previously using CO2)"

39. GTP 7,8-8,9-dihydrolase (diphosphate-forming), EC 3.5.4.25
   3 H2O + GTP -> Diphosphate + Formate (For) + 2,5-Diamino-6-(5-phospho-D-ribosylamino)pyrimidin-4(3H)-one  (cytosol)
   Genes: PF0064

40. D-ribulose 5-phosphate formate-lyase (L-3,4-dihydroxybutan-2-one 4-phosphate-forming), EC 4.1.99.12
   D-Ribulose 5-phosphate (Ru5P) <-> Formate (For) + L-3,4-Dihydroxybutan-2-one 4-phosphate  (cytosol)
   Genes: PF0064

41. GTP:formate 2-oxidoreductase, EC 1.1.98.6
   GTP + Formate (For) -> H2O + CO2 + dGTP  (cytosol)
   Genes: PF1971

42. ATP:formate 2-oxidoreductase, EC 1.1.98.6
   ATP + Formate (For) -> H2O + CO2 + dATP  (cytosol)
   Genes: PF1971

43. UTP:formate 2-oxidoreductase, EC 1.1.98.6
   Formate (For) + UTP -> H2O + CO2 + dUTP  (cytosol)
   Genes: PF1971

44. CTP:formate 2-oxidoreductase, EC 1.1.98.6
   Formate (For) + CTP -> H2O + CO2 + dCTP  (cytosol)
   Genes: PF1971

45. dCTP aminohydrolase, EC 3.5.4.13
   H2O + dCTP -> Ammonia + dUTP  (cytosol)
   Genes: PF1996

46. 5-amino-6-(D-ribitylamino)uracil butanedionetransferase, EC 2.5.1.78
   5-Amino-6-(1-D-ribitylamino)uracil + L-3,4-Dihydroxybutan-2-one 4-phosphate -> 2 H2O + Phosphate + 6,7-Dimethyl-8-(D-ribityl)lumazine  (cytosol)
   Genes: PF0063

47. 6,7-Dimethyl-8-(1-D-ribityl)lumazine:6,7-dimethyl-8-(1-D-ribityl)lumazine 2,3-butanediyltransferase, EC 2.5.1.9
   2 6,7-Dimethyl-8-(D-ribityl)lumazine <-> Riboflavin + 5-Amino-6-(1-D-ribitylamino)uracil  (cytosol)
   Genes: PF0062

48. Archaeal GTP-dependent phosphoenolpyruvate carboxykinase (PCK), EC 4.1.1.32
   Oxaloacetate (Oaa) + GTP <-> CO2 + GDP + Phosphoenolpyruvate (PEP)  (cytosol)
   Genes: PF0289
   Evidence: PMID 15231795

49. Aspartate racemase (AspR), EC 5.1.1.13
   L-Aspartic acid (Asp-L) <-> D-Aspartate  (cytosol)
   Genes: PF1675 or PF0980
   Evidence: PMID 25963389

50. sarcosine:oxygen oxidoreductase (demethylating), EC 1.5.3.1
   H2O + O2 + Sarcosine <-> Hydrogen peroxide + L-Glycine (Gly-L) + Formaldehyde (FA)  (cytosol)
   Genes: PF1245

51. glycine:lipoylprotein oxidoreductase (decarboxylating and acceptor-aminomethylating), EC 1.4.4.2
   L-Glycine (Gly-L) + Lipoylprotein <-> CO2 + S-Aminomethyldihydrolipoylprotein  (cytosol)
   Genes: PF1999 and PF2000

52. N2-Acetyl-L-ornithine amidohydrolase, EC 3.5.1.14, 3.5.1.16
   H2O + N2-Acetyl-L-ornithine <-> Acetate + L-Ornithine (Orn)  (cytosol)
   Genes: PF1185

53. N-acetyl-L-citrulline amidohydrolase, EC 3.5.1.16
   H2O + N-Acetyl-L-citrulline <-> Acetate + L-Citrulline (Clt)  (cytosol)
   Genes: PF1185

54. Non-enzymatic acetate transporter
   Acetate [cytosol] <-> Acetate [extracellular space]
   Note: "based on the experimental measurement, acetate is one of the potential products during the fermentation."

55. Soluble hydrogenase II (SHII), EC 1.12.1.2, 1.12.1.5
   NAD + Hydrogen -> NADH + Proton (H+)  (cytosol)
   Genes: PF1332 and PF1331 and PF1330 and PF1329
   Evidence: PMID 26543406, 22557999, 28295726
   Note: "SHI and SHII utilize NADP(H) and NAD(H) as electron carriers, respectively, and while their functions have not been established, it is assumed that they can recycle some of the H2 produced by MBH under the appropriate growth conditions (pmid:26543406). So make SHI and SHII as bi-directional reaction."

56. (R)-Methylmalonyl-CoA CoA-carbonylmutase, EC 5.4.99.2
   (R)-Methylmalonyl-CoA (RMmCoA) <-> Succinyl-CoA (SucCoA)  (cytosol)
   Genes: PF1477 and PF1946

57. ATP:glycerol 3-phosphotransferase, EC 2.7.1.30
   ATP + Glycerol -> ADP + sn-Glycerol 3-phosphate  (cytosol)
   Genes: PF2004

58. sn-Glycerol-3-phosphate:(acceptor) 2-oxidoreductase, EC 1.1.5.3
   Flavin adenine dinucleotide oxidized (FAD) + sn-Glycerol 3-phosphate <-> Dihydroxyacetone phosphate (DHAP) + Flavin adenine dinucleotide reduced (FADH2)  (cytosol)
   Genes: PF2005

59. UMP:diphosphate phospho-alpha-D-ribosyltransferase, EC 2.4.2.9
   Diphosphate + UMP <-> Uracil + 5-Phospho-alpha-D-ribose 1-diphosphate (PRPP)  (cytosol)
   Genes: PF1241

60. Non-enzymatic uracil transporter
   Uracil [cytosol] <-> Uracil [extracellular space]
   Evidence: PMID 21317259
   Note: "based on the experimental measurement, when added uracil into the medium Pfu can use it"

61. 1-(5-Phosphoribosyl)-5-amino-4-imidazolecarboxamide:pyrophosphate phosphoribosyltransferase, EC 2.4.2.7
   Diphosphate + 5-Amino-1-(5-Phospho-D-ribosyl)imidazole-4-carboxamide <-> 5-Phospho-alpha-D-ribose 1-diphosphate (PRPP) + 5-Amino-4-imidazolecarboxyamide  (cytosol)
   Genes: PF1735

62. 1-aminocyclopropane-1-carboxylate aminohydrolase (isomerizing), EC 3.5.99.7
   H2O + 1-Aminocyclopropane-1-carboxylate <-> Ammonia + 2-Oxobutanoate  (cytosol)
   Genes: PF0010

63. Maleate cis-trans-isomerase, EC 5.2.1.1
   Maleic acid <-> Fumarate  (cytosol)
   Genes: PF1344

64. APS:ATP adenylyltransferase, EC 2.7.7.53
   ATP + Adenosine 5'-phosphosulfate -> Sulfate + P1,P4-Bis(5'-adenosyl)tetraphosphate  (cytosol)
   Genes: PF0008

65. ATP:L-homoserine O-phosphotransferase, EC 2.7.1.39
   ATP + L-Homoserine -> ADP + O-Phospho-L-homoserine  (cytosol)
   Genes: PF1054

66. O-phospho-L-homoserine phosphate-lyase, EC 4.2.3.1
   H2O + O-Phospho-L-homoserine -> Phosphate + L-Threonine (Thr-L)  (cytosol)
   Genes: PF1639 or PF1180

67. 2-Deoxyadenosine 5-diphosphate:oxidized-thioredoxin 2-oxidoreductase, EC 1.17.4.1
   ADP + Reduced thioredoxin -> H2O + dADP + Oxidized thioredoxin  (cytosol)
   Genes: PF0440

68. 2-Deoxyuridine 5-diphosphate:oxidized-thioredoxin 2-oxidoreductase, EC 1.17.4.1
   UDP + Reduced thioredoxin -> H2O + Oxidized thioredoxin + dUDP  (cytosol)
   Genes: PF0440

69. 2-Deoxyguanosine 5-diphosphate:oxidized-thioredoxin 2-oxidoreductase, EC 1.17.4.1
   GDP + Reduced thioredoxin -> H2O + Oxidized thioredoxin + dGDP  (cytosol)
   Genes: PF0440

70. 2-Deoxycytidine diphosphate:oxidized-thioredoxin 2-oxidoreductase, EC 1.17.4.1
   CDP + Reduced thioredoxin -> H2O + Oxidized thioredoxin + dCDP  (cytosol)
   Genes: PF0440

71. ADP-glucose:1,4-alpha-D-glucan 4-alpha-D-glucosyltransferase, EC 2.4.1.21, 2.4.1.242
   H2O + 4 ADP-glucose -> 4 ADP + Amylose(n=4)  (cytosol)
   Genes: PF2044
   Note: "amylose here n=4"

72. Methylmalonyl-CoA epimerase, EC 5.1.99.1
   (R)-Methylmalonyl-CoA (RMmCoA) <-> (S)-Methylmalonyl-CoA (SMmCoA)  (cytosol)
   Genes: PF1948

73. 4-nitrophenyl phosphate phosphohydrolase, EC 3.1.3.1, 3.1.3.2, 3.1.3.41
   H2O + 4-Nitrophenyl phosphate <-> Phosphate + 4-Nitrophenol  (cytosol)
   Genes: PF0432

74. 2-amino-4-hydroxy-6-hydroxymethyl-7,8-dihydropteridine:4-aminobenzoate 2-amino-4-hydroxydihydropteridine-6-methenyltransferase, EC 2.5.1.15
   4-Aminobenzoate (4ABZ) + 6-Hydroxymethyl-7,8-dihydropterin (6-HMD) -> H2O + 7,8-Dihydropteroate (DHP)  (cytosol)
   Genes: PF1296

75. 2-amino-4-hydroxy-6-hydroxymethyl-7,8-dihydropteridine-diphosphate:4-aminobenzoate 2-amino-4-hydroxydihydropteridine-6-methenyltransferase, EC 2.5.1.15
   4-Aminobenzoate (4ABZ) + 6-Hydroxymethyl-7,8-dihydropterin diphosphate (6-HMDP) -> Diphosphate + 7,8-Dihydropteroate (DHP)  (cytosol)
   Genes: PF1296

76. 5-Amino-2-oxopentanoate:2-oxoglutarate aminotransferase, EC 2.6.1.9
   2-Oxoglutarate (Akg) + L-Histidinol phosphate <-> L-Glutamic acid (Glu-L) + 3-(Imidazol-4-yl)-2-oxopropyl phosphate  (cytosol)
   Genes: PF0293 or PF1665

77. Glu-tRNA(Gln):L-glutamine amido-ligase(ADP-forming), EC 6.3.5.7
   ADP + Phosphate + L-Glutamic acid (Glu-L) + Glutaminyl-tRNA <-> H2O + ATP + L-Glutamine (Gln-L) + L-glutaminyl-tRNA(gln)  (cytosol)
   Genes: PF1462 and PF1461

78. alpha-D-Hexose 1-phosphate 1,6-phosphomutase, EC 5.4.2.2
   alpha-D-Hexose 1-phosphate <-> alpha-D-Hexose 6-phosphate  (cytosol)
   Genes: PF0588

79. L-Asparagine:tRNA(Asn) ligase (AMP-forming), EC 6.1.1.22
   ATP + L-Asparagine (Asn-L) + tRNA(Asn) <-> Diphosphate + AMP + L-Asparaginyl-tRNA(Asn)  (cytosol)
   Genes: PF0155

80. L-Tryptophan -tRNA(Trp) ligase (AMP-forming), EC 6.1.1.2
   ATP + L-Tryptophan (Trp-L) + tRNA(Trp) <-> Diphosphate + AMP + L-Tryptophanyl-tRNA(Trp)  (cytosol)
   Genes: PF0241

81. S-Adenosyl-L-methionine:protein-L-isoaspartate O-methyltransferase, EC 2.1.1.77
   S-Adenosyl-L-methionine (SAM) + Protein L-isoaspartate <-> S-Adenosyl-L-homocysteine + Protein L-isoaspartate methyl ester  (cytosol)
   Genes: PF1922

82. S-adenosyl-L-methionine:[protein]-L-glutamine (N5-glutamine)-methyltransferase, EC 2.1.1.297, 2.1.1.298
   S-Adenosyl-L-methionine (SAM) + Protein glutamine <-> S-Adenosyl-L-homocysteine + Protein N5-methyl-L-glutamine  (cytosol)
   Genes: PF1673

83. 10-Formyltetrahydrofolate:5-phosphoribosylglycinamide formyltransferase, EC 2.1.2.2
   10-Formyltetrahydrofolate + N1-(5-Phospho-D-ribosyl)glycinamide (GAR) -> 5,6,7,8-Tetrahydrofolate (THF) + N2-Formyl-N1-(5-phospho-D-ribosyl)glycinamide (FGAR)  (cytosol)
   Genes: PF0430

84. GTP:adenosylcobinamide-phosphate guanylyltransferase, EC 2.7.7.62
   GTP + Adenosyl cobinamide phosphate <-> Diphosphate + Adenosine-GDP-cobinamide  (cytosol)
   Genes: PF0300

85. Soluble hydrogenase I (SHI), EC 1.12.1.3, 1.12.1.5
   NADP + Hydrogen -> NADPH + Proton (H+)  (cytosol)
   Genes: PF0891 and PF0892 and PF0893 and PF0894
   Evidence: PMID 26543406, 22557999, 28295726
   Note: "SHI and SHII utilize NADP(H) and NAD(H) as electron carriers, respectively, and while their functions have not been established, it is assumed that they can recycle some of the H2 produced by MBH under the appropriate growth conditions (pmid:26543406). So make SHI and SHII as bi-directional reaction."

86. Cystein kinase (CysK)
   Hydrogen sulfide + O-Phospho-L-serine (Pser) -> Phosphate + L-Cysteine (Cys-L)  (cytosol)
   Genes: PF1858
   Evidence: PMID 27857065

87. ADP-glucose:D-glucose 1-alpha-D-glucosyltransferase, Trehalose synthase (TreT), EC 2.4.1.245
   D-Glucose + ADP-glucose -> ADP + alpha,alpha-Trehalose  (cytosol)
   Genes: PF1742
   Evidence: PMID 15364950, 15737605

88. ATP:3-dephospho-CoA 5-triphospho-alpha-D-ribosyltransferase, EC 2.4.2.52
   ATP + Dephospho-CoA <-> Adenine + 2'-(5-Triphosphoribosyl)-3'-dephospho-CoA  (cytosol)
   Genes: PF1721

89. 6-carboxy-5,6,7,8-tetrahydropterin ammonia-lyase, EC 4.3.99.3
   6-Carboxy-5,6,7,8-tetrahydropterin <-> Ammonia + 7-Carboxy-7-carbaguanine  (cytosol)
   Genes: PF1277

90. 7-carboxy-7-carbaguanine:ammonia ligase (ADP-forming), EC 6.3.4.20
   ATP + Ammonia + 7-Carboxy-7-carbaguanine <-> H2O + ADP + Phosphate + 7-Cyano-7-carbaguanine  (cytosol)
   Genes: PF0048

91. (7,8-dihydropterin-6-yl)methyl diphosphate:4-(beta-D-ribofuranosyl)aniline 5-phosphate 6-hydroxymethyl-7,8-dihydropterintransferase, EC 2.5.1.105
   6-Hydroxymethyl-7,8-dihydropterin diphosphate (6-HMDP) + 4-(B-D-ribofuranosyl)aminobenzene 5'-phosphate <-> Diphosphate + N-[(7,8-Dihydropterin-6-yl)methyl]-4-(beta-D-ribofuranosyl)aniline 5'-phosphate  (cytosol)
   Genes: PF2022

92. S-adenosyl-L-methionine:L-histidine-[translation elongation factor 2] 2-[(3S)-3-amino-3-carboxypropyl]transferase, EC 2.5.1.108
   S-Adenosyl-L-methionine (SAM) + L-Histidine-[translation elongation factor 2] <-> 5-Methylthioadenosine + 2-(3-Carboxy-3-aminopropyl)-L-histidine  (cytosol)
   Genes: PF1063

93. dimethylallyl-phosphate:FMNH2 prenyltransferase, EC 2.5.1.129
   Reduced FMN (FMNH2) + Dimethylallyl phosphate <-> Phosphate + Prenylated FMNH2  (cytosol)
   Genes: PF0865

94. UDP-D-glucose:D-glucose 1-alpha-D-glucosyltransferase, Trehalose synthase (TreT), EC 2.4.1.245
   UDPglucose + D-Glucose -> UDP + alpha,alpha-Trehalose  (cytosol)
   Genes: PF1742
   Evidence: PMID 15364950, 15737605

95. Indole-3-acetate diffusion
   Indole-3-acetate [cytosol] -> Indole-3-acetate [extracellular space]
   Evidence: PMID 24423883

96. Non-enzymatic 2-Propanol diffusion
   2-Propanol [cytosol] <-> 2-Propanol [extracellular space]
   Note: "2-Propanol is a predicted off product based on the presence of production pathway."

97. Isobutyrate/2-Methylpropanoate diffusion
   2-Methylpropanoate [cytosol] -> 2-Methylpropanoate [extracellular space]
   Evidence: PMID 24423883

98. 2,3-Butanediol diffusion
   2,3-Butanediol [cytosol] -> 2,3-Butanediol [extracellular space]
   Evidence: PMID 16463078, 16391048

99. Phenylacetic acid diffusion
   Phenylacetic acid [cytosol] -> Phenylacetic acid [extracellular space]
   Evidence: PMID 24423883

100. Non-enzymatic CO2 transporter
   CO2 [cytosol] <-> CO2 [extracellular space]
   Note: "based on the experimental measurement, CO2 is one of the potential products during the fermentation."

101. Non-enzymatic ethanol transporter
   Ethanol [cytosol] <-> Ethanol [extracellular space]
   Note: "based on the experimental measurement, ethanol is one of the potential products during the fermentation."

102. Non-enzymatic H2 transporter
   Hydrogen [cytosol] <-> Hydrogen [extracellular space]
   Evidence: PMID 21965560, 22557999
   Note: "based on the experimental measurement"

103. Non-enzymatic H2O transporter
   H2O [cytosol] <-> H2O [extracellular space]

104. Non-enzymatic H2S transporter
   Hydrogen sulfide [cytosol] <-> Hydrogen sulfide [extracellular space]
   Evidence: PMID 21965560, 22557999
   Note: "based on the experimental measurement"

105. Non-enzymatic NH3 transporter
   Ammonia [cytosol] <-> Ammonia [extracellular space]

106. Non-enzymatic NH4 transporter
   Ammonium [cytosol] <-> Ammonium [extracellular space]

107. acetoin diffusion
   Acetoin [cytosol] -> Acetoin [extracellular space]
   Evidence: PMID 26721637

108. Non-enzymatic Isoamyl Alcohol diffusion
   Isoamyl alcohol [cytosol] <-> Isoamyl alcohol [extracellular space]
   Note: "based on the experimental measurement, iaa is one of the potential products of Pfu."

109. succinate diffusion
   Succinate [cytosol] -> Succinate [extracellular space]
   Note: "Added succinate diffusion reaction because WT Pfu model is able to produce succinate via forward TCA cycle."

110. 1X salt solution, Adams 2001
   Salt solution -> 180.99 H2O + 14.2002 Sulfate + 0.952286 Calcium + 4.42648 potassium + 27.4809 Magnesium + 516.667 Chloride + 479.101 Sodium + 4.67364 Ammonium  (extracellular space)

111. 1X trace minerals formulation, Adams 2001
   Trace minerals solution -> 0.004388 H2O + 0.000367 Zinc + 0.000252 Sulfate + 0.000176 Copper + 0.00021 Cobalt ion + 0.000252 potassium + 0.039422 Chloride + 0.000255 Ammonium + 0.000255 Molybdate + 0.000809 Boric acid + 0.01233 Ferric ion, (Fe3+) + 0.00021 Nickel(2+) + 0.000253 Manganese (2+)  (extracellular space)
   Note: "Aluminum is missing because it is not in the model"

112. 1X vitamin solution, Lipscomb 2011
   Vitamin solution -> 8.2e-05 Biotin + 0.000409 Nicotinamide + 0.000133 Riboflavin + 0.000296 Pyridoxine + 0.000188 Thiamine + 4.5e-05 Folate + 0.000365 4-Aminobenzoate (4ABZ) + 0.000228 Pantothenate + 3.7e-05 Vitamin B12 + 0.000242 (R)-Lipoate  (extracellular space)

113. 1g/L yeast extract formulation (Difco)
   Yeast extract -> 0.275524 Phosphate + 0.462179 L-Glutamic acid (Glu-L) + 0.17318 L-Glycine (Gly-L) + 0.538762 L-Alanine (Ala-L) + 0.150492 L-Lysine (lys-L) + 0.127721 L-Aspartic acid (Asp-L) + 0.103998 Sulfate + 0.086107 L-Arginine (Arg-L) + 0.020528 L-Glutamine (Gln-L) + 0.152247 L-Serine (Ser-L) + 0.046913 L-Methionine (Met-L) + 0.004766 Calcium + 0.024483 L-Tryptophan (Trp-L) + 0.127127 L-Phenylalanine (Phe-L) + 0.027596 L-Tyrosine (Tyr-L) + 0.016507 L-Cysteine (Cys-L) + 0.213459 L-Leucine (Leu-L) + 0.038671 L-Histidine (His-L) + 0.078172 L-Proline (Pro-L) + 0.090828 L-Asparagine (Asn-L) + 0.204872 L-Valine (Val-L) + 0.109134 L-Threonine (Thr-L) + 1.51516 potassium + 0.022958 Magnesium + 0.137223 L-Isoleucine (Ile-L) + 0.036668 Chloride + 0.054111 Sodium + 0.001037 Ferrous ion (2+)  (extracellular space)

Genes: PF0971, PF0967, PF0966, PF0965, PF0062, PF0008, PF0676, PF2044, PF1630, PF0064, PF0289, PF1675, PF0980, PF1245, PF1185, PF1332, PF1331, PF1330, PF1329, PF1477, PF1946, PF2004, PF2005, PF1241, PF0010, PF0144, PF1344, PF1492, PF1999, PF2000, PF1639, PF1180, PF1054, PF0440, PF1393, PF0477, PF1341, PF1996, PF1396, PF1948, PF0432, PF1296, PF0293, PF1665, PF1631, PF0588, PF0155, PF0241, PF1462, PF1461, PF1922, PF0430, PF1735, PF1269, PF0063, PF1972, PF1397, PF0300, PF0540, PF0970, PF0969, PF0968, PF0891, PF0892, PF0893, PF0894, PF1858, PF0285, PF1742, PF0090, PF0100, PF1721, PF0372, PF0542, PF1783, PF0048, PF1277, PF2022, PF1063, PF0306, PF1673, PF0865, PF1854, PF0618, PF1971, PF0321, PF0205